# Cardiolipin Biosynthesis CL(20:2(11Z,14Z)/16:1(9Z)/16:0/18:4(6Z,9Z,12Z,15Z)) (SMP0661359)

Organism: Rattus norvegicus
Category: Metabolite Pathway / Metabolic
Propagated by homology from SMP0220826

## Description
Cardiolipin (CL) is an important component of the inner mitochondrial membrane where it constitutes about 20% of the total lipid composition. It is essential for the optimal function of numerous enzymes that are involved in mitochondrial energy metabolism (Wikipedia). Cardiolipin biosynthesis occurs mainly in the mitochondria, but there also exists an alternative synthesis route for CDP-diacylglycerol that takes place in the endoplasmic reticulum. This second route may supplement this pathway. All membrane-localized enzymes are coloured dark green in the image. First, dihydroxyacetone phosphate (or glycerone phosphate) from glycolysis is used by the cytosolic enzyme glycerol-3-phosphate dehydrogenase [NAD(+)] to synthesize sn-glycerol 3-phosphate. Second, the mitochondrial outer membrane enzyme glycerol-3-phosphate acyltransferase esterifies an acyl-group to the sn-1 position of sn-glycerol 3-phosphate to form 1-acyl-sn-glycerol 3-phosphate (lysophosphatidic acid or LPA). Third, the enzyme 1-acyl-sn-glycerol-3-phosphate acyltransferase converts LPA into phosphatidic acid (PA or 1,2-diacyl-sn-glycerol 3-phosphate) by esterifying an acyl-group to the sn-2 position of the glycerol backbone. PA is then transferred to the inner mitochondrial membrane to continue cardiolipin synthesis. Fourth, magnesium-dependent phosphatidate cytidylyltransferase catalyzes the conversion of PA into CDP-diacylglycerol. Fifth, CDP-diacylglycerol--glycerol-3-phosphate 3-phosphatidyltransferase synthesizes phosphatidylglycerophosphate (PGP). Sixth, phosphatidylglycerophosphatase and protein-tyrosine phosphatase dephosphorylates PGP to form phosphatidylglycerol (PG). Last, cardiolipin synthase catalyzes the synthesis of cardiolipin by transferring a phosphatidyl group from a second CDP-diacylglycerol to PG. It requires a divalent metal cation cofactor.

## References
PMID 15057822, PMID 22673903, PMID 15489334, PMID 15632090